AGORA2 Salmonella enterica subsp enterica serovar Enteritidis str CDC 2010K 1594: Folate metabolism
Organism: Salmonella enterica subsp enterica serovar Enteritidis str CDC 2010K 1594
23 reactions and 18 genes.

- chorismate + L-glutamine => 4-amino-4-deoxychorismate + L-glutamate in the cytosol. 4-amino-4-deoxychorismate synthase (EC 2.6.1.85), encoded by 882874.3.1179_21.peg or 882874.3.4692_22.peg.
- 4-amino-4-deoxychorismate => 4-Aminobenzoate + proton + Pyruvate in the cytosol. 4-aminobenzoate synthase (EC 4.1.3.38), encoded by 882874.3.3182.peg.
- 2-Amino-4-hydroxy-6-hydroxymethyl-7,8-dihydropteridine + 4-Aminobenzoate => Dihydropteroate + Water in the cytosol. dihydropteroate synthase (EC 2.5.1.15), encoded by SEEE1594_RS31115.
- ATP + Dihydropteroate + L-glutamate => ADP + 7,8-Dihydrofolate + proton + hydrogenphosphate in the cytosol. dihydrofolate synthase (EC 6.3.2.12), encoded by 882874.3.295_11_19.peg.
- 7,8-Dihydrofolate + Nicotinamide adenine dinucleotide phosphate <=> Folate + Nicotinamide adenine dinucleotide phosphate - reduced in the cytosol. dihydrofolate reductase (EC 1.5.1.3), encoded by SEEE1594_RS26415.
- 7,8-Dihydrofolate + proton + Nicotinamide adenine dinucleotide phosphate - reduced <=> Nicotinamide adenine dinucleotide phosphate + 5,6,7,8-Tetrahydrofolate in the cytosol. Dihydrofolate Reductase (EC 1.5.1.3), encoded by 882874.3.481_12.peg.
- ATP + L-glutamate + 5,6,7,8-Tetrahydrofolate => ADP + proton + hydrogenphosphate + Tetrahydrofolyl-[Glu](2) in the cytosol. TetrahydrofolateL-glutamate gamma-ligase (ADP-forming) (EC 6.3.2.17), encoded by 882874.3.295_11_19.peg.
- 2-Amino-4-hydroxy-6-hydroxymethyl-7,8-dihydropteridine diphosphate + 4-Aminobenzoate => Dihydropteroate + Diphosphate in the cytosol. dihydropteroate synthase (EC 2.5.1.15), encoded by 882874.3.1478.peg.
- 10-Formyltetrahydrofolate + ATP + 4 L-glutamate => 10-formyltetrahydrofolate-[Glu](5) + ADP + 3 Water + proton + hydrogenphosphate in the cytosol. Folylpolyglutamate Synthetase (10Fthf) (EC 6.3.2.17), encoded by SEEE1594_RS25505 and SEEE1594_RS25505.
- meso-2,6-Diaminoheptanedioate + Water + Nicotinamide adenine dinucleotide phosphate <=> proton + L-2-Amino-6-oxopimelate + Nicotinamide adenine dinucleotide phosphate - reduced + Ammonium in the cytosol. Meso-diaminopimelate D-dehydrogenase (EC 1.4.1.16), encoded by 882874.3.1768.peg or 882874.3.290.peg.
- 7,8-dihydroneopterin 3-triphosphate(4-) + Water => Dihydroneopterin monophosphate + proton + Diphosphate in the cytosol. Dihydroneopterin triphosphate pyrophosphatase (EC 3.6.1.-), no gene assigned.
- Dihydroneopterin monophosphate + Water => Dihydroneopterin + hydrogenphosphate in the cytosol. Dihydroneopterin monophosphate dephosphorylase (EC 3.6.1.-), no gene assigned.
- Dihydroneopterin => 2-Amino-4-hydroxy-6-hydroxymethyl-7,8-dihydropteridine + glycolaldehyde in the cytosol. dihydroneopterin aldolase (EC 4.1.2.25), encoded by 882874.3.1561_7.peg.
- 2-Amino-4-hydroxy-6-hydroxymethyl-7,8-dihydropteridine + ATP => 2-Amino-4-hydroxy-6-hydroxymethyl-7,8-dihydropteridine diphosphate + AMP + proton in the cytosol. 2-amino-4-hydroxy-6-hydroxymethyldihydropteridine diphosphokinase (EC 2.7.6.3), encoded by 882874.3.589.peg.
- 5-formyltetrahydrofolate(2-) + ATP => ADP + 5,10-Methenyltetrahydrofolate + hydrogenphosphate in the cytosol. 5-Formethyltetrahydrofolate Cyclo-Ligase (EC 6.3.3.2), encoded by SEEE1594_RS32250.
- Water + 5,10-Methenyltetrahydrofolate <=> 10-Formyltetrahydrofolate + proton in the cytosol. Methenyltetrahydrofolate Cyclohydrolase (EC 3.5.4.9), encoded by SEEE1594_RS27870 and SEEE1594_RS27870.
- 10-Formyltetrahydrofolate + Water => Formate + proton + 5,6,7,8-Tetrahydrofolate in the cytosol. formyltetrahydrofolate deformylase (EC 3.5.1.10), encoded by SEEE1594_RS41955.
- 5,10-Methylenetetrahydrofolate + Nicotinamide adenine dinucleotide phosphate <=> 5,10-Methenyltetrahydrofolate + Nicotinamide adenine dinucleotide phosphate - reduced in the cytosol. Methylenetetrahydrofolate Dehydrogenase (NADP) (EC 1.5.1.5), encoded by SEEE1594_RS27870 and SEEE1594_RS27870.
- 5-Methyltetrahydrofolate + Nicotinamide adenine dinucleotide phosphate <=> 2 proton + 5,10-Methylenetetrahydrofolate + Nicotinamide adenine dinucleotide phosphate - reduced in the cytosol. methylenetetrahydrofolate reductase NADPH2 (EC 1.5.1.20), encoded by SEEE1594_RS24735.
- GTP + Water => Formamidopyrimidine nucleoside triphosphate in the cytosol. GTP 7, 8-8, 9-Dihydrolase (EC 3.5.4.16), encoded by SEEE1594_RS37660.
- Formamidopyrimidine nucleoside triphosphate + Water => 2,5-Diaminopyrimidine nucleoside triphosphate + Formate + proton in the cytosol. Formamidopyrimidine Nucleoside Triphosphate 7, 8-8, 9-Dihydrolase (EC 3.5.4.16), encoded by SEEE1594_RS37660.
- 2,5-Diaminopyrimidine nucleoside triphosphate => 2,5-Diamino-6-(5-triphosphoryl-3,4-trihydroxy-2-oxopentyl)- amino-4-oxopyrimidine in the cytosol. GTP 7, 8-8, 9-Dihydrolase (EC 3.5.4.16), encoded by SEEE1594_RS37660.
- 7,8-dihydroneopterin 3-triphosphate(4-) + Water => 2,5-Diamino-6-(5-triphosphoryl-3,4-trihydroxy-2-oxopentyl)- amino-4-oxopyrimidine in the cytosol. 2-Amino-4-Hydroxy-6- (Erythro-1, 2, 3-Trihydroxypropyl) Dihydropteridine Triphosphate 7, 8-8, 9-Dihydrolase (EC 3.5.4.16), encoded by SEEE1594_RS37660.